A KEGG organism pathway
Organism: Eumetopias jubatus (Steller sea lion) (Eukaryotes > Animals > Mammals > Carnivora) (part 1 of 2)
The steps and any description are KEGG's general ones. This genome's genes are matched to them by orthology.

[Reaction sequence 1]
1) Acetyl-[acyl-carrier protein] + Malonyl-[acyl-carrier protein] => Acetoacetyl-[acp]. Acetyl-[acyl-carrier protein] + Malonyl-[acyl-carrier protein] <=> Acetoacetyl-[acp] + CO2 + Acyl-carrier protein (R04355, EC 2.3.1.179, 2.3.1.85). Catalysed by fatty acid synthase, animal type: FASN (114216135); 3-oxoacyl-[acyl-carrier-protein] synthase II: OXSM (114205713).
2) Acetoacetyl-[acp] => (3R)-3-Hydroxybutanoyl-[acyl-carrier protein]. (3R)-3-Hydroxybutanoyl-[acyl-carrier protein] + NADP+ <=> Acetoacetyl-[acp] + NADPH + H+ (R04533, EC 2.3.1.85, 1.1.1.-). Catalysed by fatty acid synthase, animal type: FASN; carbonyl reductase 4 / 3-oxoacyl-[acyl-carrier protein] reductase beta subunit: CBR4 (114210197).
3) (3R)-3-Hydroxybutanoyl-[acyl-carrier protein] => But-2-enoyl-[acyl-carrier protein]. (3R)-3-Hydroxybutanoyl-[acyl-carrier protein] <=> But-2-enoyl-[acyl-carrier protein] + H2O (R04428, EC 2.3.1.85, 4.2.1.-). Catalysed by fatty acid synthase, animal type: FASN; 3-hydroxyacyl-thioester dehydratase, animal type: HTD2 (114214683).
4) But-2-enoyl-[acyl-carrier protein] => Butyryl-[acp]. Butyryl-[acp] + NADP+ <=> But-2-enoyl-[acyl-carrier protein] + NADPH + H+ (R04430, EC 2.3.1.85, 1.3.1.-). Catalysed by fatty acid synthase, animal type: FASN; mitochondrial enoyl-[acyl-carrier protein] reductase / trans-2-enoyl-CoA reductase: MECR (114217199).
5) Butyryl-[acp] + Malonyl-[acyl-carrier protein] => 3-Oxohexanoyl-[acp]. Butyryl-[acp] + Malonyl-[acyl-carrier protein] <=> 3-Oxohexanoyl-[acp] + CO2 + Acyl-carrier protein (R04952, EC 2.3.1.179, 2.3.1.85). Catalysed by fatty acid synthase, animal type: FASN; 3-oxoacyl-[acyl-carrier-protein] synthase II: OXSM.
6) 3-Oxohexanoyl-[acp] => (3R)-3-Hydroxyhexanoyl-[acyl-carrier protein]. (3R)-3-Hydroxyhexanoyl-[acyl-carrier protein] + NADP+ <=> 3-Oxohexanoyl-[acp] + NADPH + H+ (R04953, EC 2.3.1.85, 1.1.1.-). Catalysed by fatty acid synthase, animal type: FASN; carbonyl reductase 4 / 3-oxoacyl-[acyl-carrier protein] reductase beta subunit: CBR4.
7) (3R)-3-Hydroxyhexanoyl-[acyl-carrier protein] => trans-Hex-2-enoyl-[acp]. (3R)-3-Hydroxyhexanoyl-[acyl-carrier protein] <=> trans-Hex-2-enoyl-[acp] + H2O (R04954, EC 2.3.1.85, 4.2.1.-). Catalysed by fatty acid synthase, animal type: FASN; 3-hydroxyacyl-thioester dehydratase, animal type: HTD2.
8) trans-Hex-2-enoyl-[acp] => Hexanoyl-[acp]. Hexanoyl-[acp] + NADP+ <=> trans-Hex-2-enoyl-[acp] + NADPH + H+ (R04956, EC 2.3.1.85, 1.3.1.-). Catalysed by fatty acid synthase, animal type: FASN; mitochondrial enoyl-[acyl-carrier protein] reductase / trans-2-enoyl-CoA reductase: MECR.
9) Hexanoyl-[acp] + Malonyl-[acyl-carrier protein] => 3-Oxooctanoyl-[acp]. Hexanoyl-[acp] + Malonyl-[acyl-carrier protein] <=> 3-Oxooctanoyl-[acp] + CO2 + Acyl-carrier protein (R04957, EC 2.3.1.179, 2.3.1.85). Catalysed by fatty acid synthase, animal type: FASN; 3-oxoacyl-[acyl-carrier-protein] synthase II: OXSM.
10) 3-Oxooctanoyl-[acp] => (3R)-3-Hydroxyoctanoyl-[acyl-carrier protein]. (3R)-3-Hydroxyoctanoyl-[acyl-carrier protein] + NADP+ <=> 3-Oxooctanoyl-[acp] + NADPH + H+ (R04536, EC 2.3.1.85, 1.1.1.-). Catalysed by fatty acid synthase, animal type: FASN; carbonyl reductase 4 / 3-oxoacyl-[acyl-carrier protein] reductase beta subunit: CBR4.
11) (3R)-3-Hydroxyoctanoyl-[acyl-carrier protein] => trans-Oct-2-enoyl-[acp]. (3R)-3-Hydroxyoctanoyl-[acyl-carrier protein] <=> trans-Oct-2-enoyl-[acp] + H2O (R04537, EC 2.3.1.85, 4.2.1.-). Catalysed by fatty acid synthase, animal type: FASN; 3-hydroxyacyl-thioester dehydratase, animal type: HTD2.
12) trans-Oct-2-enoyl-[acp] => Octanoyl-[acp]. Octanoyl-[acp] + NADP+ <=> trans-Oct-2-enoyl-[acp] + NADPH + H+ (R04959, EC 2.3.1.85, 1.3.1.-). Catalysed by fatty acid synthase, animal type: FASN; mitochondrial enoyl-[acyl-carrier protein] reductase / trans-2-enoyl-CoA reductase: MECR.
13) Octanoyl-[acp] + Malonyl-[acyl-carrier protein] => 3-Oxodecanoyl-[acp]. Octanoyl-[acp] + Malonyl-[acyl-carrier protein] <=> 3-Oxodecanoyl-[acp] + CO2 + Acyl-carrier protein (R04960, EC 2.3.1.179, 2.3.1.85). Catalysed by fatty acid synthase, animal type: FASN; 3-oxoacyl-[acyl-carrier-protein] synthase II: OXSM.
14) 3-Oxodecanoyl-[acp] => (3R)-3-Hydroxydecanoyl-[acyl-carrier protein]. (3R)-3-Hydroxydecanoyl-[acyl-carrier protein] + NADP+ <=> 3-Oxodecanoyl-[acp] + NADPH (R04534, EC 2.3.1.85, 1.1.1.-). Catalysed by fatty acid synthase, animal type: FASN; carbonyl reductase 4 / 3-oxoacyl-[acyl-carrier protein] reductase beta subunit: CBR4.
15) (3R)-3-Hydroxydecanoyl-[acyl-carrier protein] => trans-Dec-2-enoyl-[acp]. (3R)-3-Hydroxydecanoyl-[acyl-carrier protein] <=> trans-Dec-2-enoyl-[acp] + H2O (R04535, EC 2.3.1.85, 4.2.1.-). Catalysed by fatty acid synthase, animal type: FASN; 3-hydroxyacyl-thioester dehydratase, animal type: HTD2.
16) trans-Dec-2-enoyl-[acp] => Decanoyl-[acp]. Decanoyl-[acp] + NADP+ <=> trans-Dec-2-enoyl-[acp] + NADPH + H+ (R04962, EC 2.3.1.85, 1.3.1.-). Catalysed by fatty acid synthase, animal type: FASN; mitochondrial enoyl-[acyl-carrier protein] reductase / trans-2-enoyl-CoA reductase: MECR.
17) Decanoyl-[acp] + Malonyl-[acyl-carrier protein] => 3-Oxododecanoyl-[acp]. Decanoyl-[acp] + Malonyl-[acyl-carrier protein] <=> 3-Oxododecanoyl-[acp] + CO2 + Acyl-carrier protein (R04963, EC 2.3.1.179, 2.3.1.85). Catalysed by fatty acid synthase, animal type: FASN; 3-oxoacyl-[acyl-carrier-protein] synthase II: OXSM.
18) 3-Oxododecanoyl-[acp] => (3R)-3-Hydroxydodecanoyl-[acyl-carrier protein]. (3R)-3-Hydroxydodecanoyl-[acyl-carrier protein] + NADP+ <=> 3-Oxododecanoyl-[acp] + NADPH + H+ (R04964, EC 2.3.1.85, 1.1.1.-). Catalysed by fatty acid synthase, animal type: FASN; carbonyl reductase 4 / 3-oxoacyl-[acyl-carrier protein] reductase beta subunit: CBR4.
19) (3R)-3-Hydroxydodecanoyl-[acyl-carrier protein] => trans-Dodec-2-enoyl-[acp]. (3R)-3-Hydroxydodecanoyl-[acyl-carrier protein] <=> trans-Dodec-2-enoyl-[acp] + H2O (R04965, EC 2.3.1.85, 4.2.1.-). Catalysed by fatty acid synthase, animal type: FASN; 3-hydroxyacyl-thioester dehydratase, animal type: HTD2.
20) trans-Dodec-2-enoyl-[acp] => Dodecanoyl-[acyl-carrier protein]. Dodecanoyl-[acyl-carrier protein] + NADP+ <=> trans-Dodec-2-enoyl-[acp] + NADPH + H+ (R04725, EC 2.3.1.85, 1.3.1.-). Catalysed by fatty acid synthase, animal type: FASN; mitochondrial enoyl-[acyl-carrier protein] reductase / trans-2-enoyl-CoA reductase: MECR.
21) Dodecanoyl-[acyl-carrier protein] + Malonyl-[acyl-carrier protein] => 3-Oxotetradecanoyl-[acp]. Dodecanoyl-[acyl-carrier protein] + Malonyl-[acyl-carrier protein] <=> 3-Oxotetradecanoyl-[acp] + CO2 + Acyl-carrier protein (R04726, EC 2.3.1.179, 2.3.1.85). Catalysed by fatty acid synthase, animal type: FASN; 3-oxoacyl-[acyl-carrier-protein] synthase II: OXSM.
22) 3-Oxotetradecanoyl-[acp] => (3R)-3-Hydroxytetradecanoyl-[acyl-carrier protein]. (3R)-3-Hydroxytetradecanoyl-[acyl-carrier protein] + NADP+ <=> 3-Oxotetradecanoyl-[acp] + NADPH + H+ (R04566, EC 2.3.1.85, 1.1.1.-). Catalysed by fatty acid synthase, animal type: FASN; carbonyl reductase 4 / 3-oxoacyl-[acyl-carrier protein] reductase beta subunit: CBR4.
23) (3R)-3-Hydroxytetradecanoyl-[acyl-carrier protein] => trans-Tetradec-2-enoyl-[acp]. (3R)-3-Hydroxytetradecanoyl-[acyl-carrier protein] <=> trans-Tetradec-2-enoyl-[acp] + H2O (R04568, EC 2.3.1.85, 4.2.1.-). Catalysed by fatty acid synthase, animal type: FASN; 3-hydroxyacyl-thioester dehydratase, animal type: HTD2.
24) trans-Tetradec-2-enoyl-[acp] => Tetradecanoyl-[acp]. Tetradecanoyl-[acp] + NADP+ <=> trans-Tetradec-2-enoyl-[acp] + NADPH + H+ (R04967, EC 2.3.1.85, 1.3.1.-). Catalysed by fatty acid synthase, animal type: FASN; mitochondrial enoyl-[acyl-carrier protein] reductase / trans-2-enoyl-CoA reductase: MECR.
25) Tetradecanoyl-[acp] + Malonyl-[acyl-carrier protein] => 3-Oxohexadecanoyl-[acp]. Tetradecanoyl-[acp] + Malonyl-[acyl-carrier protein] <=> 3-Oxohexadecanoyl-[acp] + CO2 + Acyl-carrier protein (R04968, EC 2.3.1.179, 2.3.1.85). Catalysed by fatty acid synthase, animal type: FASN; 3-oxoacyl-[acyl-carrier-protein] synthase II: OXSM.
26) 3-Oxohexadecanoyl-[acp] => (3R)-3-Hydroxypalmitoyl-[acyl-carrier protein]. (3R)-3-Hydroxypalmitoyl-[acyl-carrier protein] + NADP+ <=> 3-Oxohexadecanoyl-[acp] + NADPH + H+ (R04543, EC 2.3.1.85, 1.1.1.-). Catalysed by fatty acid synthase, animal type: FASN; carbonyl reductase 4 / 3-oxoacyl-[acyl-carrier protein] reductase beta subunit: CBR4.
27) (3R)-3-Hydroxypalmitoyl-[acyl-carrier protein] => trans-Hexadec-2-enoyl-[acp]. (3R)-3-Hydroxypalmitoyl-[acyl-carrier protein] <=> trans-Hexadec-2-enoyl-[acp] + H2O (R04544, EC 2.3.1.85, 4.2.1.-). Catalysed by fatty acid synthase, animal type: FASN; 3-hydroxyacyl-thioester dehydratase, animal type: HTD2.
28) trans-Hexadec-2-enoyl-[acp] => Hexadecanoyl-[acp]. Hexadecanoyl-[acp] + NADP+ <=> trans-Hexadec-2-enoyl-[acp] + NADPH + H+ (R04970, EC 2.3.1.85, 1.3.1.-). Catalysed by fatty acid synthase, animal type: FASN; mitochondrial enoyl-[acyl-carrier protein] reductase / trans-2-enoyl-CoA reductase: MECR.

[Reaction sequence 2]
1) Palmitoyl-CoA => trans-Hexadec-2-enoyl-CoA. Palmitoyl-CoA + FAD <=> trans-Hexadec-2-enoyl-CoA + FADH2 (R01279, EC 1.3.3.6, 1.3.8.7, 1.3.8.8, 1.3.8.9). Catalysed by acyl-CoA oxidase: ACOX3 (114197905), ACOX1 (114216211); acyl-CoA dehydrogenase: ACADM (114208424); long-chain-acyl-CoA dehydrogenase: ACADL (114215908); very long chain acyl-CoA dehydrogenase: ACADVL (114225362).
2) trans-Hexadec-2-enoyl-CoA <=> (S)-3-Hydroxyhexadecanoyl-CoA. (S)-3-Hydroxyhexadecanoyl-CoA <=> trans-Hexadec-2-enoyl-CoA + H2O (R04738, EC 4.2.1.17). Catalysed by enoyl-CoA hydratase: ECHS1 (114221837); enoyl-CoA hydratase / 3-hydroxyacyl-CoA dehydrogenase / 3,2-trans-enoyl-CoA isomerase: EHHADH (114207180); enoyl-CoA hydratase / long-chain 3-hydroxyacyl-CoA dehydrogenase: HADHA (114205821).
3) (S)-3-Hydroxyhexadecanoyl-CoA <=> 3-Oxopalmitoyl-CoA. (S)-3-Hydroxyhexadecanoyl-CoA + NAD+ <=> 3-Oxopalmitoyl-CoA + NADH + H+ (R04737, EC 1.1.1.211, 1.1.1.35). Catalysed by 3-hydroxyacyl-CoA dehydrogenase: HADH (114222683); enoyl-CoA hydratase / 3-hydroxyacyl-CoA dehydrogenase / 3,2-trans-enoyl-CoA isomerase: EHHADH; enoyl-CoA hydratase / long-chain 3-hydroxyacyl-CoA dehydrogenase: HADHA.
4) 3-Oxopalmitoyl-CoA <=> Tetradecanoyl-CoA + Acetyl-CoA. Tetradecanoyl-CoA + Acetyl-CoA <=> CoA + 3-Oxopalmitoyl-CoA (R03991, EC 2.3.1.16). Catalysed by acetyl-CoA acyltransferase 2: ACAA2 (114205018); acetyl-CoA acyltransferase: HADHB (114205822); acetyl-CoA acyltransferase 1: ACAA1 (114212363).
5) Tetradecanoyl-CoA => trans-Tetradec-2-enoyl-CoA. Tetradecanoyl-CoA + FAD <=> trans-Tetradec-2-enoyl-CoA + FADH2 (R03990, EC 1.3.3.6, 1.3.8.7, 1.3.8.8, 1.3.8.9). Catalysed by acyl-CoA oxidase: ACOX3, ACOX1; acyl-CoA dehydrogenase: ACADM; long-chain-acyl-CoA dehydrogenase: ACADL; very long chain acyl-CoA dehydrogenase: ACADVL.
6) trans-Tetradec-2-enoyl-CoA <=> (S)-3-Hydroxytetradecanoyl-CoA. (S)-3-Hydroxytetradecanoyl-CoA <=> trans-Tetradec-2-enoyl-CoA + H2O (R04740, EC 4.2.1.17). Catalysed by enoyl-CoA hydratase: ECHS1; enoyl-CoA hydratase / 3-hydroxyacyl-CoA dehydrogenase / 3,2-trans-enoyl-CoA isomerase: EHHADH; enoyl-CoA hydratase / long-chain 3-hydroxyacyl-CoA dehydrogenase: HADHA.
7) (S)-3-Hydroxytetradecanoyl-CoA <=> 3-Oxotetradecanoyl-CoA. (S)-3-Hydroxytetradecanoyl-CoA + NAD+ <=> 3-Oxotetradecanoyl-CoA + NADH (R04739, EC 1.1.1.211, 1.1.1.35). Catalysed by 3-hydroxyacyl-CoA dehydrogenase: HADH; enoyl-CoA hydratase / 3-hydroxyacyl-CoA dehydrogenase / 3,2-trans-enoyl-CoA isomerase: EHHADH; enoyl-CoA hydratase / long-chain 3-hydroxyacyl-CoA dehydrogenase: HADHA.
8) 3-Oxotetradecanoyl-CoA <=> Lauroyl-CoA + Acetyl-CoA. Lauroyl-CoA + Acetyl-CoA <=> CoA + 3-Oxotetradecanoyl-CoA (R03858, EC 2.3.1.16). Catalysed by acetyl-CoA acyltransferase 2: ACAA2; acetyl-CoA acyltransferase: HADHB; acetyl-CoA acyltransferase 1: ACAA1.
9) Lauroyl-CoA => 2-trans-Dodecenoyl-CoA. Lauroyl-CoA + FAD <=> 2-trans-Dodecenoyl-CoA + FADH2 (R03857, EC 1.3.3.6, 1.3.8.7, 1.3.8.8). Catalysed by acyl-CoA oxidase: ACOX3, ACOX1; acyl-CoA dehydrogenase: ACADM; long-chain-acyl-CoA dehydrogenase: ACADL.
10) 2-trans-Dodecenoyl-CoA <=> (S)-3-Hydroxydodecanoyl-CoA. (S)-3-Hydroxydodecanoyl-CoA <=> 2-trans-Dodecenoyl-CoA + H2O (R04170, EC 4.2.1.17). Catalysed by enoyl-CoA hydratase: ECHS1; enoyl-CoA hydratase / 3-hydroxyacyl-CoA dehydrogenase / 3,2-trans-enoyl-CoA isomerase: EHHADH; enoyl-CoA hydratase / long-chain 3-hydroxyacyl-CoA dehydrogenase: HADHA.
11) (S)-3-Hydroxydodecanoyl-CoA <=> 3-Oxododecanoyl-CoA. (S)-3-Hydroxydodecanoyl-CoA + NAD+ <=> 3-Oxododecanoyl-CoA + NADH + H+ (R04741, EC 1.1.1.211, 1.1.1.35). Catalysed by 3-hydroxyacyl-CoA dehydrogenase: HADH; enoyl-CoA hydratase / 3-hydroxyacyl-CoA dehydrogenase / 3,2-trans-enoyl-CoA isomerase: EHHADH; enoyl-CoA hydratase / long-chain 3-hydroxyacyl-CoA dehydrogenase: HADHA.
12) 3-Oxododecanoyl-CoA <=> Decanoyl-CoA + Acetyl-CoA. Decanoyl-CoA + Acetyl-CoA <=> CoA + 3-Oxododecanoyl-CoA (R04742, EC 2.3.1.16). Catalysed by acetyl-CoA acyltransferase 2: ACAA2; acetyl-CoA acyltransferase: HADHB; acetyl-CoA acyltransferase 1: ACAA1.
13) Decanoyl-CoA => trans-Dec-2-enoyl-CoA. Decanoyl-CoA + FAD <=> trans-Dec-2-enoyl-CoA + FADH2 (R04754, EC 1.3.3.6, 1.3.8.7, 1.3.8.8). Catalysed by acyl-CoA oxidase: ACOX3, ACOX1; acyl-CoA dehydrogenase: ACADM; long-chain-acyl-CoA dehydrogenase: ACADL.
14) trans-Dec-2-enoyl-CoA <=> (S)-Hydroxydecanoyl-CoA. (S)-Hydroxydecanoyl-CoA <=> trans-Dec-2-enoyl-CoA + H2O (R04744, EC 4.2.1.17). Catalysed by enoyl-CoA hydratase: ECHS1; enoyl-CoA hydratase / 3-hydroxyacyl-CoA dehydrogenase / 3,2-trans-enoyl-CoA isomerase: EHHADH; enoyl-CoA hydratase / long-chain 3-hydroxyacyl-CoA dehydrogenase: HADHA.
15) (S)-Hydroxydecanoyl-CoA <=> 3-Oxodecanoyl-CoA. (S)-Hydroxydecanoyl-CoA + NAD+ <=> 3-Oxodecanoyl-CoA + NADH + H+ (R04743, EC 1.1.1.211, 1.1.1.35). Catalysed by 3-hydroxyacyl-CoA dehydrogenase: HADH; enoyl-CoA hydratase / 3-hydroxyacyl-CoA dehydrogenase / 3,2-trans-enoyl-CoA isomerase: EHHADH; enoyl-CoA hydratase / long-chain 3-hydroxyacyl-CoA dehydrogenase: HADHA.
16) 3-Oxodecanoyl-CoA <=> Octanoyl-CoA + Acetyl-CoA. Octanoyl-CoA + Acetyl-CoA <=> CoA + 3-Oxodecanoyl-CoA (R03778, EC 2.3.1.16). Catalysed by acetyl-CoA acyltransferase 2: ACAA2; acetyl-CoA acyltransferase: HADHB; acetyl-CoA acyltransferase 1: ACAA1.
17) Octanoyl-CoA => trans-Oct-2-enoyl-CoA. Octanoyl-CoA + FAD <=> trans-Oct-2-enoyl-CoA + FADH2 (R03777, EC 1.3.3.6, 1.3.8.7, 1.3.8.8). Catalysed by acyl-CoA oxidase: ACOX3, ACOX1; acyl-CoA dehydrogenase: ACADM; long-chain-acyl-CoA dehydrogenase: ACADL.
18) trans-Oct-2-enoyl-CoA <=> (S)-3-Hydroxyoctanoyl-CoA. (S)-3-Hydroxyoctanoyl-CoA <=> trans-Oct-2-enoyl-CoA + H2O (R04746, EC 4.2.1.17). Catalysed by enoyl-CoA hydratase: ECHS1; enoyl-CoA hydratase / 3-hydroxyacyl-CoA dehydrogenase / 3,2-trans-enoyl-CoA isomerase: EHHADH; enoyl-CoA hydratase / long-chain 3-hydroxyacyl-CoA dehydrogenase: HADHA.
19) (S)-3-Hydroxyoctanoyl-CoA <=> 3-Oxooctanoyl-CoA. (S)-3-Hydroxyoctanoyl-CoA + NAD+ <=> 3-Oxooctanoyl-CoA + NADH + H+ (R04745, EC 1.1.1.211, 1.1.1.35). Catalysed by 3-hydroxyacyl-CoA dehydrogenase: HADH; enoyl-CoA hydratase / 3-hydroxyacyl-CoA dehydrogenase / 3,2-trans-enoyl-CoA isomerase: EHHADH; enoyl-CoA hydratase / long-chain 3-hydroxyacyl-CoA dehydrogenase: HADHA.
20) 3-Oxooctanoyl-CoA <=> Hexanoyl-CoA + Acetyl-CoA. Hexanoyl-CoA + Acetyl-CoA <=> CoA + 3-Oxooctanoyl-CoA (R04747, EC 2.3.1.16). Catalysed by acetyl-CoA acyltransferase 2: ACAA2; acetyl-CoA acyltransferase: HADHB; acetyl-CoA acyltransferase 1: ACAA1.
21) Hexanoyl-CoA => trans-Hex-2-enoyl-CoA. Hexanoyl-CoA + FAD <=> trans-Hex-2-enoyl-CoA + FADH2 (R04751, EC 1.3.3.6, 1.3.8.1, 1.3.8.5, 1.3.8.7, 1.3.8.8). Catalysed by acyl-CoA oxidase: ACOX3, ACOX1; butyryl-CoA dehydrogenase: ACADS (114219174); acyl-CoA dehydrogenase: ACADM; long-chain-acyl-CoA dehydrogenase: ACADL; short-chain 2-methylacyl-CoA dehydrogenase: ACADSB (114221858).
22) trans-Hex-2-enoyl-CoA <=> (S)-Hydroxyhexanoyl-CoA. (S)-Hydroxyhexanoyl-CoA <=> trans-Hex-2-enoyl-CoA + H2O (R04749, EC 4.2.1.17). Catalysed by enoyl-CoA hydratase: ECHS1; enoyl-CoA hydratase / 3-hydroxyacyl-CoA dehydrogenase / 3,2-trans-enoyl-CoA isomerase: EHHADH; enoyl-CoA hydratase / long-chain 3-hydroxyacyl-CoA dehydrogenase: HADHA.
23) (S)-Hydroxyhexanoyl-CoA <=> 3-Oxohexanoyl-CoA. (S)-Hydroxyhexanoyl-CoA + NAD+ <=> 3-Oxohexanoyl-CoA + NADH + H+ (R04748, EC 1.1.1.211, 1.1.1.35). Catalysed by 3-hydroxyacyl-CoA dehydrogenase: HADH; enoyl-CoA hydratase / 3-hydroxyacyl-CoA dehydrogenase / 3,2-trans-enoyl-CoA isomerase: EHHADH; enoyl-CoA hydratase / long-chain 3-hydroxyacyl-CoA dehydrogenase: HADHA.
24) 3-Oxohexanoyl-CoA <=> Butanoyl-CoA + Acetyl-CoA. Acetyl-CoA + Butanoyl-CoA <=> CoA + 3-Oxohexanoyl-CoA (R01177, EC 2.3.1.16, 2.3.1.9). Catalysed by acetyl-CoA C-acetyltransferase: ACAT2 (114209259), ACAT1 (114211295); acetyl-CoA acyltransferase 2: ACAA2; acetyl-CoA acyltransferase: HADHB; acetyl-CoA acyltransferase 1: ACAA1.

The pathway described above: Fatty acid metabolism - Eumetopias jubatus (Steller sea lion)
KEGG pathway eju01212
Class: Pathway map
